One subsystem of AGORA2 Bifidobacterium breve HPH0326, a genome-scale metabolic model of Bifidobacterium breve HPH0326, version 2.01: 168 reactions and 94 genes (part 2 of 2).

reaction | equation | compartment | EC | gene rule | PMID
L-isoleucine transport via ABC system | ATP [cytosol] + H2O [cytosol] + L-isoleucine [extracellular space] → ADP [cytosol] + H+ [cytosol] + L-isoleucine [cytosol] + phosphate [cytosol] | several | - | 1203540.3.966_24.peg or 1203540.3.967_25.peg or 1203540.3.968_26.peg or 1203540.3.969_23.peg or 1203540.3.970_22.peg | -
L-isoleucine reversible transport via proton symport | H+ [extracellular space] + L-isoleucine [extracellular space] ⇌ H+ [cytosol] + L-isoleucine [cytosol] | several | - | 6666666.58908.peg.1812 | -
Transport of L-Isoleucine  via Sodium Symport | L-isoleucine [extracellular space] + Sodium [extracellular space] → L-isoleucine [cytosol] + Sodium [cytosol] | several | - | 1203540.3.1815_27.peg | -
Isomaltose transport via ABC system | ATP [cytosol] + H2O [cytosol] + Isomaltose, Brachiose [extracellular space] → ADP [cytosol] + H+ [cytosol] + Isomaltose, Brachiose [cytosol] + phosphate [cytosol] | several | - | - | -
Lactulose transport via proton symport | H+ [extracellular space] + Lactulose [extracellular space] ⇌ H+ [cytosol] + Lactulose [cytosol] | several | - | - | -
Lithocholate exporter | lithocholate [cytosol] + H+ [cytosol] ⇌ lithocholate [extracellular space] + H+ [extracellular space] | several | - | - | -
lactose transport via ABC system (import) | ATP [cytosol] + H2O [cytosol] + Lactose [extracellular space] → ADP [cytosol] + H+ [cytosol] + Lactose [cytosol] + phosphate [cytosol] | several | - | 6666666.58908.peg.1562 | -
L-leucine transport via ABC system | ATP [cytosol] + H2O [cytosol] + L-leucine [extracellular space] → ADP [cytosol] + H+ [cytosol] + L-leucine [cytosol] + phosphate [cytosol] | several | - | 1203540.3.966_24.peg or 1203540.3.967_25.peg or 1203540.3.968_26.peg or 1203540.3.969_23.peg or 1203540.3.970_22.peg | -
L-leucine reversible transport via proton symport | H+ [extracellular space] + L-leucine [extracellular space] ⇌ H+ [cytosol] + L-leucine [cytosol] | several | - | 6666666.58908.peg.1812 | -
Transport of L-Leucine via Sodium Symport | L-leucine [extracellular space] + Sodium [extracellular space] → L-leucine [cytosol] + Sodium [cytosol] | several | - | 1203540.3.1815_27.peg | -
Linoleic Acid (N-C18:2) Transport in via Diffusion | linoleate [extracellular space] ⇌ linoleate [cytosol] | several | - | - | -
L-Lactate Reversible Transport via Proton Symport | H+ [extracellular space] + L-lactate [extracellular space] ⇌ H+ [cytosol] + L-lactate [cytosol] | several | - | - | -
maltohexaose transport via ABC system | ATP [cytosol] + H2O [cytosol] + Maltohexaose [extracellular space] → ADP [cytosol] + H+ [cytosol] + Maltohexaose [cytosol] + phosphate [cytosol] | several | - | 6666666.58908.peg.35 or 6666666.58908.peg.203 or 6666666.58908.peg.204 or 6666666.58908.peg.205 | -
Maltotriose transport via ABC system | ATP [cytosol] + H2O [cytosol] + maltotriose [extracellular space] → ADP [cytosol] + H+ [cytosol] + maltotriose [cytosol] + phosphate [cytosol] | several | 3.6.3 | 6666666.58908.peg.204 and 6666666.58908.peg.203 and 6666666.58908.peg.35 and 6666666.58908.peg.205 | -
maltose transport via ABC system | ATP [cytosol] + H2O [cytosol] + Maltose [extracellular space] → ADP [cytosol] + H+ [cytosol] + Maltose [cytosol] + phosphate [cytosol] | several | 3.6.3.19 | 6666666.58908.peg.35 or (6666666.58908.peg.1562) or (6666666.58908.peg.204 and 6666666.58908.peg.203 and 6666666.58908.peg.205) or (6666666.58908.peg.4 and (6666666.58908.peg.108 or 6666666.58908.peg.112 or 6666666.58908.peg.89 or 6666666.58908.peg.6 or 6666666.58908.peg.110 or 6666666.58908.peg.107 or 6666666.58908.peg.1357 or 6666666.58908.peg.93) and (6666666.58908.peg.104 or 6666666.58908.peg.5 or 6666666.58908.peg.1355)) | -
maltose transport via PEP:Pyr PTS | Maltose [extracellular space] + Phosphoenolpyruvate [cytosol] → Maltose 6-phosphate [cytosol] + Pyruvate [cytosol] | several | - | 6666666.58908.peg.261 and 6666666.58908.peg.1259 and 6666666.58908.peg.1259 | -
mannotriose transport via ABC transporter | ATP [cytosol] + H2O [cytosol] + mannotriose (beta-1,4) [extracellular space] → ADP [cytosol] + H+ [cytosol] + mannotriose (beta-1,4) [cytosol] + phosphate [cytosol] | several | - | - | -
mannose transport via ABC transporter | ATP [cytosol] + H2O [cytosol] + D-Mannose [extracellular space] → ADP [cytosol] + H+ [cytosol] + D-Mannose [cytosol] + phosphate [cytosol] | several | - | - | -
D-mannose transport in via proton symport reversible | H+ [extracellular space] + D-Mannose [extracellular space] ⇌ H+ [cytosol] + D-Mannose [cytosol] | several | - | 6666666.58908.peg.842 | -
D-mannose transport via PEP:Pyr PTS | D-Mannose [extracellular space] + Phosphoenolpyruvate [cytosol] → D-Mannose 6-phosphate [cytosol] + Pyruvate [cytosol] | several | - | 6666666.58908.peg.261 | -
melibiose transport via ABC system (import) | ATP [cytosol] + H2O [cytosol] + Melibiose [extracellular space] → ADP [cytosol] + H+ [cytosol] + Melibiose [cytosol] + phosphate [cytosol] | several | - | - | -
L-methionyl-L-alanine transport via ABC system | ATP [cytosol] + H2O [cytosol] + L-methionyl-L-alanine [extracellular space] → ADP [cytosol] + H+ [cytosol] + L-methionyl-L-alanine [cytosol] + phosphate [cytosol] | several | - | (6666666.58908.peg.340 or 6666666.58908.peg.1455 or 6666666.58908.peg.1876 or 6666666.58908.peg.647) or (6666666.58908.peg.1335 or 6666666.58908.peg.713) or (6666666.58908.peg.717 or 6666666.58908.peg.621) | -
D-methionine transport via ABC system | ATP [cytosol] + H2O [cytosol] + D-Methionine [extracellular space] → ADP [cytosol] + H+ [cytosol] + D-Methionine [cytosol] + phosphate [cytosol] | several | - | 6666666.58908.peg.2056 and 6666666.58908.peg.2058 | -
L-methionine S-oxide transport via ABC system | ATP [cytosol] + H2O [cytosol] + L-Methionine Sulfoxide [extracellular space] → ADP [cytosol] + H+ [cytosol] + L-Methionine Sulfoxide [cytosol] + phosphate [cytosol] | several | - | 6666666.58908.peg.2056 and 6666666.58908.peg.2058 | -
L-methionine R-oxide transport via ABC system | ATP [cytosol] + H2O [cytosol] + L-methionine-R-sulfoxide [extracellular space] → ADP [cytosol] + H+ [cytosol] + L-methionine-R-sulfoxide [cytosol] + phosphate [cytosol] | several | - | 6666666.58908.peg.2056 and 6666666.58908.peg.2058 | -
L-methionine transport via ABC system | ATP [cytosol] + H2O [cytosol] + L-methionine [extracellular space] → ADP [cytosol] + H+ [cytosol] + L-methionine [cytosol] + phosphate [cytosol] | several | - | 1203540.3.2059_25.peg or 1203540.3.2060_23.peg or 1203540.3.2061_24.peg | -
Menaquinone secretion (menaquinone 7) | Menaquinone 7 [extracellular space] → Menaquinone 7 [cytosol] | several | - | - | -
mannitol transport via PEP:Pyr PTS | D-Mannitol [extracellular space] + Phosphoenolpyruvate [cytosol] → D-Mannitol 1-phosphate [cytosol] + Pyruvate [cytosol] | several | - | 6666666.58908.peg.261 | -
manganese transport in via proton symport | H+ [extracellular space] + Mn2+ [extracellular space] → H+ [cytosol] + Mn2+ [cytosol] | several | - | 6666666.58908.peg.516 | -
Transport of Thf, Extracellular | 5-Methyltetrahydrofolate [cytosol] → 5-Methyltetrahydrofolate [extracellular space] | several | - | - | -
Nicotinic acid transport by proton symport reversible | H+ [cytosol] + Nicotinate [cytosol] ⇌ H+ [extracellular space] + Nicotinate [extracellular space] | several | - | - | -
Sodium Proton Antiporter (H:Na Is 1:1) | H+ [extracellular space] + Sodium [cytosol] ⇌ H+ [cytosol] + Sodium [extracellular space] | several | - | (6666666.58908.peg.11) or 6666666.58908.peg.2073 or 6666666.58908.peg.11 | -
Transport of Ammonium ion | Ammonium [extracellular space] ⇌ Ammonium [cytosol] | several | 3.2.1.18 | - | -
O2 Transport (Diffusion) | O2 [extracellular space] ⇌ O2 [cytosol] | several | - | - | -
Octadecanoate transport via proton symport | H+ [extracellular space] + octadecanoate (n-C18:0) [extracellular space] → H+ [cytosol] + octadecanoate (n-C18:0) [cytosol] | several | - | - | -
Orotate Transporter | H+ [extracellular space] + Orotate [extracellular space] → H+ [cytosol] + Orotate [cytosol] | several | - | - | -
Oxalate secretion by diffusion | oxalate(2-) [cytosol] → oxalate(2-) [extracellular space] | several | - | - | -
Lead (Pb+2) ABC transporter | ATP [cytosol] + H2O [cytosol] + Lead [cytosol] → ADP [cytosol] + H+ [cytosol] + Lead [extracellular space] + phosphate [cytosol] | several | - | 6666666.58908.peg.314 or 6666666.58908.peg.174 | -
L-phenylalanine reversible transport via proton symport | H+ [extracellular space] + L-phenylalanine [extracellular space] ⇌ H+ [cytosol] + L-phenylalanine [cytosol] | several | - | 1203540.3.1355_17.peg | -
phosphate transport via ABC system | ATP [cytosol] + H2O [cytosol] + phosphate [extracellular space] → ADP [cytosol] + H+ [cytosol] + 2 phosphate [cytosol] | several | 3.6.3.27 | 6666666.58908.peg.1181 and 6666666.58908.peg.1183 and 6666666.58908.peg.1182 and 6666666.58908.peg.1184 | -
Transport of Orthophosphate | H+ [extracellular space] + phosphate [extracellular space] ⇌ H+ [cytosol] + phosphate [cytosol] | several | 3.2.1.18 | 6666666.58908.peg.2129 | -
Pantothenate transport via ECF transporter | ATP [cytosol] + H2O [cytosol] + (R)-Pantothenate [extracellular space] → ADP [cytosol] + H+ [cytosol] + phosphate [cytosol] + (R)-Pantothenate [cytosol] | several | - | - | -
Pantothenate sodium symporter | Sodium [extracellular space] + (R)-Pantothenate [extracellular space] → Sodium [cytosol] + (R)-Pantothenate [cytosol] | several | - | 1203540.3.132.peg | -
Diphosphate exporter | Diphosphate [cytosol] → Diphosphate [extracellular space] | several | - | 6666666.58908.peg.2129 | -
proline transporter | Sodium [extracellular space] + L-proline [extracellular space] ⇌ Sodium [cytosol] + L-proline [cytosol] | several | - | 6666666.58908.peg.132 | -
Transport of Pyridoxamine via Diffusion | Pyridoxamine [extracellular space] ⇌ Pyridoxamine [cytosol] | several | - | 6666666.58908.peg.2086 | -
Transport of Pyridoxine via Diffusion | Pyridoxine [extracellular space] ⇌ Pyridoxine [cytosol] | several | - | 6666666.58908.peg.2086 | -
Transport of Pyridoxal | Pyridoxal [extracellular space] ⇌ Pyridoxal [cytosol] | several | - | 6666666.58908.peg.2086 | -
raffinose transport via ABC system (import) | ATP [cytosol] + H2O [cytosol] + Raffinose [extracellular space] → ADP [cytosol] + H+ [cytosol] + phosphate [cytosol] + Raffinose [cytosol] | several | - | - | -
riboflavin transport in via proton symport reversible | H+ [extracellular space] + Riboflavin [extracellular space] ⇌ H+ [cytosol] + Riboflavin [cytosol] | several | - | 6666666.58908.peg.817 | -
salicin transport via PEP:Pyr PTS | Phosphoenolpyruvate [cytosol] + Salicin [extracellular space] → Pyruvate [cytosol] + Salicin 6-phosphate [cytosol] | several | - | 6666666.58908.peg.1083 and 6666666.58908.peg.261 and 6666666.58908.peg.1083 and 6666666.58908.peg.1083 | -
D sorbitol transport via PEPPyr PTS | Phosphoenolpyruvate [cytosol] + D-glucitol [extracellular space] → Pyruvate [cytosol] + D-Sorbitol 6-phosphate [cytosol] | several | - | 6666666.58908.peg.261 | -
L-serine reversible transport via proton symport | H+ [extracellular space] + L-serine [extracellular space] ⇌ H+ [cytosol] + L-serine [cytosol] | several | - | - | -
Siroheme transport via ABC system | ATP [cytosol] + H2O [cytosol] + Siroheme [extracellular space] → ADP [cytosol] + H+ [cytosol] + phosphate [cytosol] + Siroheme [cytosol] | several | - | - | -
spermidine transport via ABC system | ATP [cytosol] + H2O [cytosol] + Spermidine [extracellular space] → ADP [cytosol] + H+ [cytosol] + phosphate [cytosol] + Spermidine [cytosol] | several | 3.6.3.31 | - | -
stachyose transport via ABC system (import) | ATP [cytosol] + H2O [cytosol] + Stachyose [extracellular space] → ADP [cytosol] + H+ [cytosol] + phosphate [cytosol] + Stachyose [cytosol] | several | - | - | -
succinate transport via proton symport | H+ [extracellular space] + Succinate [extracellular space] ⇌ H+ [cytosol] + Succinate [cytosol] | several | - | - | -
sucrose transport via PEP:Pyr PTS | Phosphoenolpyruvate [cytosol] + Sucrose [extracellular space] → Pyruvate [cytosol] + Sucrose 6-phosphate [cytosol] | several | 2.7.1.69 | 6666666.58908.peg.261 | -
Tetrahydrofolate secretion | 5,6,7,8-Tetrahydrofolate [cytosol] → 5,6,7,8-Tetrahydrofolate [extracellular space] | several | - | - | -
L-threonine reversible transport via proton symport | H+ [extracellular space] + L-threonine [extracellular space] ⇌ H+ [cytosol] + L-threonine [cytosol] | several | - | - | -
trehalose transport via PEP:Pyr PTS | Phosphoenolpyruvate [cytosol] + Trehalose [extracellular space] → Pyruvate [cytosol] + alpha,alpha-Trehalose 6-phosphate [cytosol] | several | 2.7.1.69 | 6666666.58908.peg.261 | -
L-tryptophan reversible transport via proton symport | H+ [extracellular space] + L-tryptophan [extracellular space] ⇌ H+ [cytosol] + L-tryptophan [cytosol] | several | - | 1203540.3.1355_17.peg | -
thiosulfate transport via ABC system | ATP [cytosol] + H2O [cytosol] + thiosulfate(2-) [extracellular space] → ADP [cytosol] + H+ [cytosol] + phosphate [cytosol] + thiosulfate(2-) [cytosol] | several | 3.6.3.25 | 6666666.58908.peg.425 | -
L-tyrosine reversible transport via proton symport | H+ [extracellular space] + L-tyrosine [extracellular space] ⇌ H+ [cytosol] + L-tyrosine [cytosol] | several | - | 1203540.3.1355_17.peg | -
Urea Transport via Facilitate Diffusion | Urea [extracellular space] ⇌ Urea [cytosol] | several | - | - | -
Uridine Transport in via Proton Symport Reversible | H+ [extracellular space] + Uridine [extracellular space] ⇌ H+ [cytosol] + Uridine [cytosol] | several | - | - | -
L-valine transport via ABC system | ATP [cytosol] + H2O [cytosol] + L-valine [extracellular space] → ADP [cytosol] + H+ [cytosol] + phosphate [cytosol] + L-valine [cytosol] | several | - | 1203540.3.966_24.peg or 1203540.3.967_25.peg or 1203540.3.968_26.peg or 1203540.3.969_23.peg or 1203540.3.970_22.peg | -
L-valine reversible transport via proton symport | H+ [extracellular space] + L-valine [extracellular space] ⇌ H+ [cytosol] + L-valine [cytosol] | several | - | 6666666.58908.peg.1812 | -
L-Valine Transport in via Sodium Symport | Sodium [extracellular space] + L-valine [extracellular space] → Sodium [cytosol] + L-valine [cytosol] | several | - | 1203540.3.1815_27.peg | -
xanthine transport in via proton symport | H+ [extracellular space] + Xanthine [extracellular space] ⇌ H+ [cytosol] + Xanthine [cytosol] | several | - | 1203540.3.2154.peg or 1203540.3.2176.peg | -
Xylotetraose transport via ABC system | ATP [cytosol] + H2O [cytosol] + Xylooligosaccharide, xylotetraose [extracellular space] → ADP [cytosol] + H+ [cytosol] + phosphate [cytosol] + Xylooligosaccharide, xylotetraose [cytosol] | several | - | - | -
D-xylose transport via ABC system | ATP [cytosol] + H2O [cytosol] + aldehydo-D-xylose [extracellular space] → ADP [cytosol] + H+ [cytosol] + phosphate [cytosol] + aldehydo-D-xylose [cytosol] | several | - | 6666666.58908.peg.29 | -
D-Xylose Reversible Transport | aldehydo-D-xylose [extracellular space] ⇌ aldehydo-D-xylose [cytosol] | several | - | 6666666.58908.peg.500 or 6666666.58908.peg.504 | -
Major Facilitator(MFS) TCDB:2.A.1.14.6 | Chloride [extracellular space] ⇌ Chloride [cytosol] | several | - | 6666666.58908.peg.2067 or 6666666.58908.peg.180 | -
7-Aminoclonazepam transport, reversible, hypothetical reaction | 7-Aminoclonazepam [extracellular space] ⇌ 7-Aminoclonazepam [cytosol] | several | - | - | -
7-Amino Nitrozepam transport, reversible, hypothetical reaction | 7-Amino Nitrozepam [extracellular space] ⇌ 7-Amino Nitrozepam [cytosol] | several | - | - | -
Chloramphenicol transport, reversible, hypothetical reaction | Chloramphenicol [extracellular space] ⇌ Chloramphenicol [cytosol] | several | - | - | -
Clonazepam transport, reversible, hypothetical reaction | Clonazepam [extracellular space] ⇌ Clonazepam [cytosol] | several | - | - | -
Transport of 1,4-Dihydroxy-2-naphthoate, hypothetical reaction | 1,4-Dihydroxy-2-naphthoate [extracellular space] ⇌ 1,4-Dihydroxy-2-naphthoate [cytosol] | several | - | - | -
Nitrosochloramphenicol transport, reversible, hypothetical reaction | Nitrosochloramphenicol [extracellular space] ⇌ Nitrosochloramphenicol [cytosol] | several | - | - | -
Nitrazepam transport, reversible, hypothetical reaction | Nitrazepam, Benzalin, Neozepam [extracellular space] ⇌ Nitrazepam, Benzalin, Neozepam [cytosol] | several | - | - | -
Release of B12 by SIMPle Diffusion | Adenosylcobalamin [cytosol] → Adenosylcobalamin [extracellular space] | several | - | - | -
Transport of Adenosylcobalamin into the Intestine | Adenosylcobalamin [extracellular space] → Adenosylcobalamin [cytosol] | several | - | - | -
Copper transport via ABC system | ATP [cytosol] + Cu2+ [extracellular space] + H2O [cytosol] → ADP [cytosol] + Cu2+ [cytosol] + H+ [cytosol] + phosphate [cytosol] | several | 3.6.3.4 | 6666666.58908.peg.314 or 6666666.58908.peg.174 | -
Copper export via ATPase | ATP [cytosol] + Cu2+ [cytosol] + H2O [cytosol] → ADP [cytosol] + Cu2+ [extracellular space] + H+ [cytosol] + phosphate [cytosol] | several | 3.6.3, 3.6.3.4 | 6666666.58908.peg.314 or 6666666.58908.peg.174 | -
magnesium transport via ABC system | ATP [cytosol] + H2O [cytosol] + magnesium [extracellular space] → ADP [cytosol] + H+ [cytosol] + magnesium [cytosol] + phosphate [cytosol] | several | 3.6.3.2 | - | -
magnesium transport in/out via permease (no H+) | magnesium [cytosol] ⇌ magnesium [extracellular space] | several | - | 6666666.58908.peg.1577 | -
D-ribose transport out via ABC system | ATP [cytosol] + H2O [cytosol] + D-ribose [cytosol] → ADP [cytosol] + H+ [cytosol] + phosphate [cytosol] + D-ribose [extracellular space] | several | - | 6666666.58908.peg.902 and (6666666.58908.peg.1302 or 6666666.58908.peg.30) and (6666666.58908.peg.31 or 6666666.58908.peg.903 or 6666666.58908.peg.1301) and 6666666.58908.peg.901 | -
D-ribose transport via ABC system | ATP [cytosol] + H2O [cytosol] + D-ribose [extracellular space] → ADP [cytosol] + H+ [cytosol] + phosphate [cytosol] + D-ribose [cytosol] | several | 3.6.3.17 | 6666666.58908.peg.902 and (6666666.58908.peg.1302 or 6666666.58908.peg.30) and (6666666.58908.peg.31 or 6666666.58908.peg.903 or 6666666.58908.peg.1301) and 6666666.58908.peg.901 | -
sulfate transport in via proton symport | H+ [extracellular space] + sulfate [extracellular space] ⇌ H+ [cytosol] + sulfate [cytosol] | several | - | - | -
Active Transport | ATP [cytosol] + H2O [cytosol] + sulfate [cytosol] → ADP [cytosol] + H+ [cytosol] + phosphate [cytosol] + sulfate [extracellular space] | several | - | 6666666.58908.peg.425 | -
thiamine transport via ABC system | ATP [cytosol] + H2O [cytosol] + Thiamin [extracellular space] → ADP [cytosol] + H+ [cytosol] + phosphate [cytosol] + Thiamin [cytosol] | several | - | 1203540.3.773_24.peg | -
Thiamine export via diffusion | Thiamin [cytosol] → Thiamin [extracellular space] | several | - | - | -

Subsystem: Transport, extracellular